MetaCyc:pyrimidine salvage pathway in an organism or community that the file does not name
Subsystem of Model Exported from COBRA Toolbox (emilpaulitz/PCM), a genome-scale metabolic model of an organism or community that the file does not name. It holds 4 reactions and 3 genes.

- Uridine + Guanosine triphosphate + 4.70573 prot_Q9LK34 => H+, proton + Uridine 5-phosphate + Guanosine diphosphate in the chloroplast. GTP:uridine 5'-phosphotransferase (EC 2.7.1.48), encoded by At3g27190. Imported from aragem model, gpr from Uniprot
- Diphosphate, Pyrophosphate + Uridine 5-phosphate + 1.46607 prot_Q9M336 => 5-Phosphoribosyl 1-pyrophosphate + Uracil in the chloroplast. UMP:diphosphate phospho-alpha-D-ribosyltransferase (EC 2.4.2.9), encoded by At3g53900.
- 5-Phosphoribosyl 1-pyrophosphate + Uracil + 1.46607 prot_Q9M336 => Diphosphate, Pyrophosphate + Uridine 5-phosphate in the chloroplast. UMP:diphosphate phospho-alpha-D-ribosyltransferase (reversible) (EC 2.4.2.9), encoded by At3g53900.
- Uridine + Guanosine triphosphate + 4.72483 prot_Q9FKS0 => H+, proton + Uridine 5-phosphate + Guanosine diphosphate in the chloroplast. GTP:uridine 5'-phosphotransferase (EC 2.7.1.48), encoded by At5g40870. Imported from aragem model, gpr from Uniprot